Nicotinate and nicotinamide metabolism in Citrobacter amalonaticus
Subsystem of 35703.153 (emmamglass/ProbioticsAndWomensHealth), a genome-scale metabolic model of Citrobacter amalonaticus. It holds 19 reactions and 35 genes.
The model file names no subsystems; reactions are grouped by the subsystem or pathway that their identifiers have in BiGG, VMH, KEGG or MetaCyc, so a group may be only a fragment of its pathway.
The model names genes by KEGG entries, such as caf:AL524_15630. These are probably homologs, not this organism's own genes.

- NAD + NADPH <=> NADH + NADP in the cytosol. Nad(P)(+) Transhydrogenase (B-Specific) (EC 1.6.1.1, 1.6.1.2, 1.6.1.3), encoded by caf:AL524_15630 or caf:AL524_04585 or caf:AL524_15635.
- 2,6-Dihydroxypseudooxynicotine + H2O <=> 4-Methylaminobutyrate + 2,6-Dihydroxypyridine + H+ in the cytosol. 2,6-dihydroxypseudooxynicotinehydrolase (EC 3.7.1.-, 3.7.1.19), encoded by arx:ARZXY2_4560.
- H2O + NAD => AMP + 2 H+ + Nicotinamide ribonucleotide in the cytosol. NAD diphosphatase (EC 3.6.1.22, 3.6.1.9), encoded by mpa:MAP_3299c or caf:AL524_04770 or caf:AL524_07885.
- Nicotinamide ribonucleotide + H2O <=> Nicotinate ribonucleotide + NH3 in the cytosol. Nicotinamide-D-ribonucleotide amidohydrolase (EC 3.5.1.42), encoded by pgz:C2E15_01340 or caf:AL524_08380 or skh:STH12_03958.
- ATP + Nicotinate ribonucleotide => Deamido-NAD + PPi in the cytosol. Atp:Nicotinamide-Nucleotide Adenylyltransferase, Nucleus (EC 2.7.7.1, 2.7.7.18), encoded by gdj:Gdia_1083 or caf:AL524_19440 or bgo:BM43_5977 or caf:AL524_06945.
- H2O + Deamido-NAD <=> AMP + 2 H+ + Nicotinate ribonucleotide in the cytosol. Deamino-NAD+ nucleotidohydrolase (EC 3.6.1.22, 3.6.1.9), encoded by mpa:MAP_3299c or caf:AL524_04770 or caf:AL524_07885.
- PPi + Nicotinate ribonucleotide <=> Niacin + PRPP in the cytosol. Nicotinate Phosphoribosyltransferase (EC 2.4.2.11), encoded by caf:AL524_17940 or aaxa:NCTC10138_01451.
- H2O + Nicotinamide <=> NH3 + Niacin in the cytosol. Nicotinamidase (EC 3.5.1.19, 3.5.1.4), encoded by caf:AL524_16490 or sru:SRU_1457.
- Nicotinate D-ribonucleoside + Phosphate <=> H+ + Niacin + Ribose 1-phosphate in the cytosol. Nicotinate D-ribonucleoside:orthophosphate ribosyltransferase (EC 2.4.2.1), encoded by apv:Apar_0977 or ols:Olsu_1422 or caf:AL524_06920.
- Phosphate + N-Ribosylnicotinamide <=> H+ + Nicotinamide + Ribose 1-phosphate in the cytosol. N-Ribosylnicotinamide:orthophosphate ribosyltransferase (EC 2.4.2.1), encoded by apv:Apar_0977 or ols:Olsu_1422 or caf:AL524_06920.
- H2O + Nicotinate ribonucleotide => Nicotinate D-ribonucleoside + Phosphate in the cytosol. Nicotinate D-ribonucleotide phosphohydrolase (EC 3.1.3.5), encoded by bih:BIP78_1623 or caf:AL524_01115 or caf:AL524_20485 or caf:AL524_06870 or caf:AL524_09355 or caf:AL524_08050.
- ATP + NH3 + Deamido-NAD => NAD + PPi + AMP + 2 H+ in the cytosol. Nad(+) Synthetase (EC 6.3.1.5, 6.3.5.1), encoded by caf:AL524_16365.
- ATP + Nicotinamide ribonucleotide <=> NAD + PPi in the cytosol. Atp:Nicotinamide-Nucleotide Adenylyltransferase, Nucleus (EC 2.7.7.1, 2.7.7.18), encoded by gdj:Gdia_1083 or caf:AL524_19440 or bgo:BM43_5977 or caf:AL524_06945.
- H2O + Nicotinamide ribonucleotide <=> Phosphate + N-Ribosylnicotinamide in the cytosol. Nicotinamide ribonucleotide phosphohydrolase (EC 3.1.3.5), encoded by bih:BIP78_1623 or caf:AL524_01115 or caf:AL524_20485 or caf:AL524_06870 or caf:AL524_09355 or caf:AL524_08050.
- N-Ribosylnicotinamide + H2O => Nicotinamide + beta-D-Ribofuranose + H+ in the cytosol. N-ribosylnicotinamide ribohydrolase (EC 3.2.2.-, 3.2.2.1), encoded by ppe:PEPE_0161 or maru:FIU81_09755 or cen:LH86_04505.
- ATP + N-Ribosylnicotinamide <=> ADP + H+ + Nicotinamide ribonucleotide in the cytosol. ATP:N-ribosylnicotinamide 5'-phosphotransferase (EC 2.7.1.22), encoded by caf:AL524_06945.
- ATP + NAD <=> NADP + ADP + H+ in the cytosol. Rxnbwi-19.X (EC 2.7.1.23), encoded by cama:F384_14330.
- O2 + L-Aspartate => H2O2 + Iminoaspartate in the cytosol. L-Aspartate Oxidase (EC 1.4.3.16), encoded by caf:AL524_08925.
- Iminoaspartate + Glycerone-phosphate => Quinolinate + 2 H2O + Phosphate + H+ in the cytosol. Quinolinate Synthase (EC 2.5.1.72), encoded by saga:M5M_19155 or caf:AL524_18865.

Genes: caf:AL524_15630, caf:AL524_04585, caf:AL524_15635, arx:ARZXY2_4560, pgz:C2E15_01340, caf:AL524_08380, skh:STH12_03958, gdj:Gdia_1083, caf:AL524_19440, bgo:BM43_5977, caf:AL524_06945, ppe:PEPE_0161, maru:FIU81_09755, cen:LH86_04505, caf:AL524_17940, aaxa:NCTC10138_01451, saga:M5M_19155, caf:AL524_18865, mpa:MAP_3299c, caf:AL524_04770, caf:AL524_07885, bih:BIP78_1623, caf:AL524_01115, caf:AL524_20485, caf:AL524_06870, caf:AL524_09355, caf:AL524_08050, caf:AL524_16490, sru:SRU_1457, apv:Apar_0977, ols:Olsu_1422, caf:AL524_06920, cama:F384_14330, caf:AL524_16365, caf:AL524_08925